# Metabolic pathways - Pandoraea faecigallinarum (part 1 of 9)
KEGG pathway pfg01100
Organism: Pandoraea faecigallinarum (Prokaryotes > Bacteria > Betaproteobacteria > Pandoraea)
Derived from the reference map by orthology, which does not show that the pathway is active here.
Class: Pathway map

Fatty acid biosynthesis, elongation (module M00083, complete in this genome)
Step 1: Acetyl-[acyl-carrier protein] + Malonyl-[acyl-carrier protein] <=> Acetoacetyl-[acp]. Acetyl-[acyl-carrier protein] + Malonyl-[acyl-carrier protein] <=> Acetoacetyl-[acp] + CO2 + Acyl-carrier protein (R04355, EC 2.3.1.179). Catalysed by 3-oxoacyl-[acyl-carrier-protein] synthase II: AB870_07095.
Step 2: Acetoacetyl-[acp] <=> (3R)-3-Hydroxybutanoyl-[acyl-carrier protein]. (3R)-3-Hydroxybutanoyl-[acyl-carrier protein] + NADP+ <=> Acetoacetyl-[acp] + NADPH + H+ (R04533, EC 1.1.1.100). Catalysed by 3-oxoacyl-[acyl-carrier protein] reductase: AB870_00880, AB870_02455, AB870_04475, AB870_05755, AB870_06345, fabG (AB870_07105), AB870_14635, fabG (AB870_17675), AB870_20875, AB870_22520.
Step 3: (3R)-3-Hydroxybutanoyl-[acyl-carrier protein] <=> But-2-enoyl-[acyl-carrier protein]. (3R)-3-Hydroxybutanoyl-[acyl-carrier protein] <=> But-2-enoyl-[acyl-carrier protein] + H2O (R04428, EC 4.2.1.59). Catalysed by 3-hydroxyacyl-[acyl-carrier-protein] dehydratase: AB870_21545.
Step 4: But-2-enoyl-[acyl-carrier protein] <=> Butyryl-[acp]. Butyryl-[acp] + NAD+ <=> But-2-enoyl-[acyl-carrier protein] + NADH + H+ (R04429, EC 1.3.1.9). Catalysed by enoyl-[acyl-carrier protein] reductase / trans-2-enoyl-CoA reductase (NAD+): AB870_04815.
Step 5: Butyryl-[acp] + Malonyl-[acyl-carrier protein] <=> 3-Oxohexanoyl-[acp]. Butyryl-[acp] + Malonyl-[acyl-carrier protein] <=> 3-Oxohexanoyl-[acp] + CO2 + Acyl-carrier protein (R04952, EC 2.3.1.179). Catalysed by 3-oxoacyl-[acyl-carrier-protein] synthase II: AB870_07095.
Step 6: 3-Oxohexanoyl-[acp] <=> (3R)-3-Hydroxyhexanoyl-[acyl-carrier protein]. (3R)-3-Hydroxyhexanoyl-[acyl-carrier protein] + NADP+ <=> 3-Oxohexanoyl-[acp] + NADPH + H+ (R04953, EC 1.1.1.100). Catalysed by 3-oxoacyl-[acyl-carrier protein] reductase: AB870_00880, AB870_02455, AB870_04475, AB870_05755, AB870_06345, fabG, AB870_14635, AB870_20875, AB870_22520.
Step 7: (3R)-3-Hydroxyhexanoyl-[acyl-carrier protein] <=> trans-Hex-2-enoyl-[acp]. (3R)-3-Hydroxyhexanoyl-[acyl-carrier protein] <=> trans-Hex-2-enoyl-[acp] + H2O (R04954, EC 4.2.1.59). Catalysed by 3-hydroxyacyl-[acyl-carrier-protein] dehydratase: AB870_21545.
Step 8: trans-Hex-2-enoyl-[acp] <=> Hexanoyl-[acp]. Hexanoyl-[acp] + NAD+ <=> trans-Hex-2-enoyl-[acp] + NADH + H+ (R04955, EC 1.3.1.9). Catalysed by enoyl-[acyl-carrier protein] reductase / trans-2-enoyl-CoA reductase (NAD+): AB870_04815.
Step 9: Hexanoyl-[acp] + Malonyl-[acyl-carrier protein] <=> 3-Oxooctanoyl-[acp]. Hexanoyl-[acp] + Malonyl-[acyl-carrier protein] <=> 3-Oxooctanoyl-[acp] + CO2 + Acyl-carrier protein (R04957, EC 2.3.1.179). Catalysed by 3-oxoacyl-[acyl-carrier-protein] synthase II: AB870_07095.
Step 10: 3-Oxooctanoyl-[acp] <=> (3R)-3-Hydroxyoctanoyl-[acyl-carrier protein]. (3R)-3-Hydroxyoctanoyl-[acyl-carrier protein] + NADP+ <=> 3-Oxooctanoyl-[acp] + NADPH + H+ (R04536, EC 1.1.1.100). Catalysed by 3-oxoacyl-[acyl-carrier protein] reductase: AB870_00880, AB870_02455, AB870_04475, AB870_05755, AB870_06345, fabG, AB870_14635, AB870_20875, AB870_22520.
Step 11: (3R)-3-Hydroxyoctanoyl-[acyl-carrier protein] <=> trans-Oct-2-enoyl-[acp]. (3R)-3-Hydroxyoctanoyl-[acyl-carrier protein] <=> trans-Oct-2-enoyl-[acp] + H2O (R04537, EC 4.2.1.59). Catalysed by 3-hydroxyacyl-[acyl-carrier-protein] dehydratase: AB870_21545.
Step 12: trans-Oct-2-enoyl-[acp] <=> Octanoyl-[acp]. Octanoyl-[acp] + NAD+ <=> trans-Oct-2-enoyl-[acp] + NADH + H+ (R04958, EC 1.3.1.9). Catalysed by enoyl-[acyl-carrier protein] reductase / trans-2-enoyl-CoA reductase (NAD+): AB870_04815.
Step 13: Octanoyl-[acp] + Malonyl-[acyl-carrier protein] <=> 3-Oxodecanoyl-[acp]. Octanoyl-[acp] + Malonyl-[acyl-carrier protein] <=> 3-Oxodecanoyl-[acp] + CO2 + Acyl-carrier protein (R04960, EC 2.3.1.179). Catalysed by 3-oxoacyl-[acyl-carrier-protein] synthase II: AB870_07095.
Step 14: 3-Oxodecanoyl-[acp] <=> (3R)-3-Hydroxydecanoyl-[acyl-carrier protein]. (3R)-3-Hydroxydecanoyl-[acyl-carrier protein] + NADP+ <=> 3-Oxodecanoyl-[acp] + NADPH (R04534, EC 1.1.1.100). Catalysed by 3-oxoacyl-[acyl-carrier protein] reductase: AB870_00880, AB870_02455, AB870_04475, AB870_05755, AB870_06345, fabG, AB870_14635, AB870_20875, AB870_22520.
Step 15: (3R)-3-Hydroxydecanoyl-[acyl-carrier protein] <=> trans-Dec-2-enoyl-[acp]. (3R)-3-Hydroxydecanoyl-[acyl-carrier protein] <=> trans-Dec-2-enoyl-[acp] + H2O (R04535, EC 4.2.1.59). Catalysed by 3-hydroxyacyl-[acyl-carrier-protein] dehydratase: AB870_21545.
Step 16: trans-Dec-2-enoyl-[acp] <=> Decanoyl-[acp]. Decanoyl-[acp] + NAD+ <=> trans-Dec-2-enoyl-[acp] + NADH + H+ (R04961, EC 1.3.1.9). Catalysed by enoyl-[acyl-carrier protein] reductase / trans-2-enoyl-CoA reductase (NAD+): AB870_04815.
Step 17: Decanoyl-[acp] + Malonyl-[acyl-carrier protein] <=> 3-Oxododecanoyl-[acp]. Decanoyl-[acp] + Malonyl-[acyl-carrier protein] <=> 3-Oxododecanoyl-[acp] + CO2 + Acyl-carrier protein (R04963, EC 2.3.1.179). Catalysed by 3-oxoacyl-[acyl-carrier-protein] synthase II: AB870_07095.
Step 18: 3-Oxododecanoyl-[acp] <=> (3R)-3-Hydroxydodecanoyl-[acyl-carrier protein]. (3R)-3-Hydroxydodecanoyl-[acyl-carrier protein] + NADP+ <=> 3-Oxododecanoyl-[acp] + NADPH + H+ (R04964, EC 1.1.1.100). Catalysed by 3-oxoacyl-[acyl-carrier protein] reductase: AB870_00880, AB870_02455, AB870_04475, AB870_05755, AB870_06345, fabG, AB870_14635, AB870_20875, AB870_22520.
Step 19: (3R)-3-Hydroxydodecanoyl-[acyl-carrier protein] <=> trans-Dodec-2-enoyl-[acp]. (3R)-3-Hydroxydodecanoyl-[acyl-carrier protein] <=> trans-Dodec-2-enoyl-[acp] + H2O (R04965, EC 4.2.1.59). Catalysed by 3-hydroxyacyl-[acyl-carrier-protein] dehydratase: AB870_21545.
Step 20: trans-Dodec-2-enoyl-[acp] <=> Dodecanoyl-[acyl-carrier protein]. Dodecanoyl-[acyl-carrier protein] + NAD+ <=> trans-Dodec-2-enoyl-[acp] + NADH + H+ (R04724, EC 1.3.1.9). Catalysed by enoyl-[acyl-carrier protein] reductase / trans-2-enoyl-CoA reductase (NAD+): AB870_04815.
Step 21: Dodecanoyl-[acyl-carrier protein] + Malonyl-[acyl-carrier protein] <=> 3-Oxotetradecanoyl-[acp]. Dodecanoyl-[acyl-carrier protein] + Malonyl-[acyl-carrier protein] <=> 3-Oxotetradecanoyl-[acp] + CO2 + Acyl-carrier protein (R04726, EC 2.3.1.179). Catalysed by 3-oxoacyl-[acyl-carrier-protein] synthase II: AB870_07095.
Step 22: 3-Oxotetradecanoyl-[acp] <=> (3R)-3-Hydroxytetradecanoyl-[acyl-carrier protein]. (3R)-3-Hydroxytetradecanoyl-[acyl-carrier protein] + NADP+ <=> 3-Oxotetradecanoyl-[acp] + NADPH + H+ (R04566, EC 1.1.1.100). Catalysed by 3-oxoacyl-[acyl-carrier protein] reductase: AB870_00880, AB870_02455, AB870_04475, AB870_05755, AB870_06345, fabG, AB870_14635, AB870_20875, AB870_22520.
Step 23: (3R)-3-Hydroxytetradecanoyl-[acyl-carrier protein] <=> trans-Tetradec-2-enoyl-[acp]. (3R)-3-Hydroxytetradecanoyl-[acyl-carrier protein] <=> trans-Tetradec-2-enoyl-[acp] + H2O (R04568, EC 4.2.1.59). Catalysed by 3-hydroxyacyl-[acyl-carrier-protein] dehydratase: AB870_21545.
Step 24: trans-Tetradec-2-enoyl-[acp] <=> Tetradecanoyl-[acp]. Tetradecanoyl-[acp] + NAD+ <=> trans-Tetradec-2-enoyl-[acp] + NADH + H+ (R04966, EC 1.3.1.9). Catalysed by enoyl-[acyl-carrier protein] reductase / trans-2-enoyl-CoA reductase (NAD+): AB870_04815.
Step 25: Tetradecanoyl-[acp] + Malonyl-[acyl-carrier protein] <=> 3-Oxohexadecanoyl-[acp]. Tetradecanoyl-[acp] + Malonyl-[acyl-carrier protein] <=> 3-Oxohexadecanoyl-[acp] + CO2 + Acyl-carrier protein (R04968, EC 2.3.1.179). Catalysed by 3-oxoacyl-[acyl-carrier-protein] synthase II: AB870_07095.
Step 26: 3-Oxohexadecanoyl-[acp] <=> (3R)-3-Hydroxypalmitoyl-[acyl-carrier protein]. (3R)-3-Hydroxypalmitoyl-[acyl-carrier protein] + NADP+ <=> 3-Oxohexadecanoyl-[acp] + NADPH + H+ (R04543, EC 1.1.1.100). Catalysed by 3-oxoacyl-[acyl-carrier protein] reductase: AB870_00880, AB870_02455, AB870_04475, AB870_05755, AB870_06345, fabG, AB870_14635, AB870_20875, AB870_22520.
Step 27: (3R)-3-Hydroxypalmitoyl-[acyl-carrier protein] <=> trans-Hexadec-2-enoyl-[acp]. (3R)-3-Hydroxypalmitoyl-[acyl-carrier protein] <=> trans-Hexadec-2-enoyl-[acp] + H2O (R04544, EC 4.2.1.59). Catalysed by 3-hydroxyacyl-[acyl-carrier-protein] dehydratase: AB870_21545.
Step 28: trans-Hexadec-2-enoyl-[acp] <=> Hexadecanoyl-[acp]. Hexadecanoyl-[acp] + NAD+ <=> trans-Hexadec-2-enoyl-[acp] + NADH + H+ (R04969, EC 1.3.1.9). Catalysed by enoyl-[acyl-carrier protein] reductase / trans-2-enoyl-CoA reductase (NAD+): AB870_04815.

beta-Oxidation (module M00087, complete in this genome)
Step 1: Palmitoyl-CoA <=> trans-Hexadec-2-enoyl-CoA. Palmitoyl-CoA + FAD <=> trans-Hexadec-2-enoyl-CoA + FADH2 (R01279, EC 1.3.8.7, 1.3.99.-). Catalysed by acyl-CoA dehydrogenase: AB870_03405, AB870_19870; acyl-CoA dehydrogenase: AB870_00875.
Step 2: trans-Hexadec-2-enoyl-CoA <=> (S)-3-Hydroxyhexadecanoyl-CoA. (S)-3-Hydroxyhexadecanoyl-CoA <=> trans-Hexadec-2-enoyl-CoA + H2O (R04738, EC 4.2.1.17). Catalysed by enoyl-CoA hydratase: AB870_08675.
Step 3: (S)-3-Hydroxyhexadecanoyl-CoA <=> 3-Oxopalmitoyl-CoA. (S)-3-Hydroxyhexadecanoyl-CoA + NAD+ <=> 3-Oxopalmitoyl-CoA + NADH + H+ (R04737, EC 1.1.1.35). Catalysed by 3-hydroxyacyl-CoA dehydrogenase: AB870_00735, AB870_15400.
Step 4: 3-Oxopalmitoyl-CoA <=> Tetradecanoyl-CoA + Acetyl-CoA. Tetradecanoyl-CoA + Acetyl-CoA <=> CoA + 3-Oxopalmitoyl-CoA (R03991, EC 2.3.1.16). Catalysed by acetyl-CoA acyltransferase: AB870_15405, AB870_22475.
Step 5: Tetradecanoyl-CoA <=> trans-Tetradec-2-enoyl-CoA. Tetradecanoyl-CoA + FAD <=> trans-Tetradec-2-enoyl-CoA + FADH2 (R03990, EC 1.3.8.7, 1.3.99.-). Catalysed by acyl-CoA dehydrogenase: AB870_03405, AB870_19870; acyl-CoA dehydrogenase: AB870_00875.
Step 6: trans-Tetradec-2-enoyl-CoA <=> (S)-3-Hydroxytetradecanoyl-CoA. (S)-3-Hydroxytetradecanoyl-CoA <=> trans-Tetradec-2-enoyl-CoA + H2O (R04740, EC 4.2.1.17). Catalysed by enoyl-CoA hydratase: AB870_08675.
Step 7: (S)-3-Hydroxytetradecanoyl-CoA <=> 3-Oxotetradecanoyl-CoA. (S)-3-Hydroxytetradecanoyl-CoA + NAD+ <=> 3-Oxotetradecanoyl-CoA + NADH (R04739, EC 1.1.1.35). Catalysed by 3-hydroxyacyl-CoA dehydrogenase: AB870_00735, AB870_15400.
Step 8: 3-Oxotetradecanoyl-CoA <=> Lauroyl-CoA + Acetyl-CoA. Lauroyl-CoA + Acetyl-CoA <=> CoA + 3-Oxotetradecanoyl-CoA (R03858, EC 2.3.1.16). Catalysed by acetyl-CoA acyltransferase: AB870_15405, AB870_22475.
Step 9: Lauroyl-CoA <=> 2-trans-Dodecenoyl-CoA. Lauroyl-CoA + FAD <=> 2-trans-Dodecenoyl-CoA + FADH2 (R03857, EC 1.3.8.7, 1.3.99.-). Catalysed by acyl-CoA dehydrogenase: AB870_03405, AB870_19870; acyl-CoA dehydrogenase: AB870_00875.
Step 10: 2-trans-Dodecenoyl-CoA <=> (S)-3-Hydroxydodecanoyl-CoA. (S)-3-Hydroxydodecanoyl-CoA <=> 2-trans-Dodecenoyl-CoA + H2O (R04170, EC 4.2.1.17). Catalysed by enoyl-CoA hydratase: AB870_08675.
Step 11: (S)-3-Hydroxydodecanoyl-CoA <=> 3-Oxododecanoyl-CoA. (S)-3-Hydroxydodecanoyl-CoA + NAD+ <=> 3-Oxododecanoyl-CoA + NADH + H+ (R04741, EC 1.1.1.35). Catalysed by 3-hydroxyacyl-CoA dehydrogenase: AB870_00735, AB870_15400.
Step 12: 3-Oxododecanoyl-CoA <=> Decanoyl-CoA + Acetyl-CoA. Decanoyl-CoA + Acetyl-CoA <=> CoA + 3-Oxododecanoyl-CoA (R04742, EC 2.3.1.16). Catalysed by acetyl-CoA acyltransferase: AB870_15405, AB870_22475.
Step 13: Decanoyl-CoA <=> trans-Dec-2-enoyl-CoA. Decanoyl-CoA + FAD <=> trans-Dec-2-enoyl-CoA + FADH2 (R04754, EC 1.3.8.7, 1.3.99.-). Catalysed by acyl-CoA dehydrogenase: AB870_03405, AB870_19870; acyl-CoA dehydrogenase: AB870_00875.
Step 14: trans-Dec-2-enoyl-CoA <=> (S)-Hydroxydecanoyl-CoA. (S)-Hydroxydecanoyl-CoA <=> trans-Dec-2-enoyl-CoA + H2O (R04744, EC 4.2.1.17). Catalysed by enoyl-CoA hydratase: AB870_08675.
Step 15: (S)-Hydroxydecanoyl-CoA <=> 3-Oxodecanoyl-CoA. (S)-Hydroxydecanoyl-CoA + NAD+ <=> 3-Oxodecanoyl-CoA + NADH + H+ (R04743, EC 1.1.1.35). Catalysed by 3-hydroxyacyl-CoA dehydrogenase: AB870_00735, AB870_15400.
Step 16: 3-Oxodecanoyl-CoA <=> Octanoyl-CoA + Acetyl-CoA. Octanoyl-CoA + Acetyl-CoA <=> CoA + 3-Oxodecanoyl-CoA (R03778, EC 2.3.1.16). Catalysed by acetyl-CoA acyltransferase: AB870_15405, AB870_22475.
Step 17: Octanoyl-CoA <=> trans-Oct-2-enoyl-CoA. Octanoyl-CoA + FAD <=> trans-Oct-2-enoyl-CoA + FADH2 (R03777, EC 1.3.8.7, 1.3.99.-). Catalysed by acyl-CoA dehydrogenase: AB870_03405, AB870_19870; acyl-CoA dehydrogenase: AB870_00875.
Step 18: trans-Oct-2-enoyl-CoA <=> (S)-3-Hydroxyoctanoyl-CoA. (S)-3-Hydroxyoctanoyl-CoA <=> trans-Oct-2-enoyl-CoA + H2O (R04746, EC 4.2.1.17). Catalysed by enoyl-CoA hydratase: AB870_08675.
Step 19: (S)-3-Hydroxyoctanoyl-CoA <=> 3-Oxooctanoyl-CoA. (S)-3-Hydroxyoctanoyl-CoA + NAD+ <=> 3-Oxooctanoyl-CoA + NADH + H+ (R04745, EC 1.1.1.35). Catalysed by 3-hydroxyacyl-CoA dehydrogenase: AB870_00735, AB870_15400.
Step 20: 3-Oxooctanoyl-CoA <=> Hexanoyl-CoA + Acetyl-CoA. Hexanoyl-CoA + Acetyl-CoA <=> CoA + 3-Oxooctanoyl-CoA (R04747, EC 2.3.1.16). Catalysed by acetyl-CoA acyltransferase: AB870_15405, AB870_22475.
Step 21: Hexanoyl-CoA <=> trans-Hex-2-enoyl-CoA. Hexanoyl-CoA + FAD <=> trans-Hex-2-enoyl-CoA + FADH2 (R04751, EC 1.3.8.7, 1.3.99.-). Catalysed by acyl-CoA dehydrogenase: AB870_03405, AB870_19870; acyl-CoA dehydrogenase: AB870_00875.
Step 22: trans-Hex-2-enoyl-CoA <=> (S)-Hydroxyhexanoyl-CoA. (S)-Hydroxyhexanoyl-CoA <=> trans-Hex-2-enoyl-CoA + H2O (R04749, EC 4.2.1.17). Catalysed by enoyl-CoA hydratase: AB870_08675.
Step 23: (S)-Hydroxyhexanoyl-CoA <=> 3-Oxohexanoyl-CoA. (S)-Hydroxyhexanoyl-CoA + NAD+ <=> 3-Oxohexanoyl-CoA + NADH + H+ (R04748, EC 1.1.1.35). Catalysed by 3-hydroxyacyl-CoA dehydrogenase: AB870_00735, AB870_15400.
Step 24: 3-Oxohexanoyl-CoA <=> Butanoyl-CoA + Acetyl-CoA. Acetyl-CoA + Butanoyl-CoA <=> CoA + 3-Oxohexanoyl-CoA (R01177, EC 2.3.1.16, 2.3.1.9). Catalysed by acetyl-CoA C-acetyltransferase: AB870_00890, AB870_01205, AB870_01230, AB870_05700, AB870_11975, AB870_13390; acetyl-CoA acyltransferase: AB870_15405, AB870_22475.
Step 25: Butanoyl-CoA <=> Crotonoyl-CoA. Butanoyl-CoA + FAD <=> FADH2 + Crotonoyl-CoA (R01175, EC 1.3.8.7, 1.3.99.-). Catalysed by acyl-CoA dehydrogenase: AB870_03405, AB870_19870; acyl-CoA dehydrogenase: AB870_00875.
Step 26: Crotonoyl-CoA <=> (S)-3-Hydroxybutanoyl-CoA. (S)-3-Hydroxybutanoyl-CoA <=> Crotonoyl-CoA + H2O (R03026, EC 4.2.1.150, 4.2.1.17). Catalysed by enoyl-CoA hydratase: AB870_08675; short-chain-enoyl-CoA hydratase: AB870_18595.
Step 27: (S)-3-Hydroxybutanoyl-CoA <=> Acetoacetyl-CoA. (S)-3-Hydroxybutanoyl-CoA + NAD+ <=> Acetoacetyl-CoA + NADH + H+ (R01975, EC 1.1.1.35). Catalysed by 3-hydroxyacyl-CoA dehydrogenase: AB870_00735, AB870_15400.
Step 28: Acetoacetyl-CoA <=> Acetyl-CoA. 2 Acetyl-CoA <=> CoA + Acetoacetyl-CoA (R00238, EC 2.3.1.16, 2.3.1.9). Catalysed by acetyl-CoA C-acetyltransferase: AB870_00890, AB870_01205, AB870_01230, AB870_05700, AB870_11975, AB870_13390; acetyl-CoA acyltransferase: AB870_15405, AB870_22475.

Citrate cycle (TCA cycle, Krebs cycle) (module M00009, complete in this genome)
Step 1: Acetyl-CoA + Oxaloacetate <=> Citrate. Citrate + CoA <=> Acetyl-CoA + H2O + Oxaloacetate (R00351, EC 2.3.3.1, 2.3.3.5). Catalysed by citrate synthase: AB870_17985, AB870_19995, AB870_22340; 2-methylcitrate synthase: AB870_02400.
Step 2: Citrate <=> Isocitrate. Citrate <=> cis-Aconitate + H2O (R01325, EC 4.2.1.3). Catalysed by aconitate hydratase: AB870_19950; aconitate hydratase 2 / 2-methylisocitrate dehydratase: AB870_02165. Then: Isocitrate <=> cis-Aconitate + H2O (R01900, EC 4.2.1.3). Catalysed by aconitate hydratase: AB870_19950; aconitate hydratase 2 / 2-methylisocitrate dehydratase: AB870_02165. Alternatively: Citrate <=> Isocitrate (R01324, EC 4.2.1.3). Catalysed by aconitate hydratase: AB870_19950; aconitate hydratase 2 / 2-methylisocitrate dehydratase: AB870_02165.
Step 3: Isocitrate <=> 2-Oxoglutarate. Isocitrate + NADP+ <=> Oxalosuccinate + NADPH + H+ (R01899, EC 1.1.1.42). Catalysed by isocitrate dehydrogenase: AB870_03685, AB870_06365. Then: Oxalosuccinate <=> 2-Oxoglutarate + CO2 (R00268, EC 1.1.1.42). Catalysed by isocitrate dehydrogenase: AB870_03685, AB870_06365. Alternatively: Isocitrate + NADP+ <=> 2-Oxoglutarate + CO2 + NADPH + H+ (R00267, EC 1.1.1.42). Catalysed by isocitrate dehydrogenase: AB870_03685, AB870_06365.
Step 4: 2-Oxoglutarate + Enzyme N6-(lipoyl)lysine => [Dihydrolipoyllysine-residue succinyltransferase] S-succinyldihydrolipoyllysine. 2-Oxoglutarate + Thiamin diphosphate <=> 3-Carboxy-1-hydroxypropyl-ThPP + CO2 (R00621, EC 1.2.4.2). Catalysed by 2-oxoglutarate dehydrogenase E1 component: AB870_01435. Then: 3-Carboxy-1-hydroxypropyl-ThPP + Enzyme N6-(lipoyl)lysine <=> [Dihydrolipoyllysine-residue succinyltransferase] S-succinyldihydrolipoyllysine + Thiamin diphosphate (R03316, EC 1.2.4.2). Catalysed by 2-oxoglutarate dehydrogenase E1 component: AB870_01435. Alternatively: 2-Oxoglutarate + Enzyme N6-(lipoyl)lysine <=> [Dihydrolipoyllysine-residue succinyltransferase] S-succinyldihydrolipoyllysine + CO2 (R01700, EC 1.2.4.2). Catalysed by 2-oxoglutarate dehydrogenase E1 component: AB870_01435.
Step 5: [Dihydrolipoyllysine-residue succinyltransferase] S-succinyldihydrolipoyllysine => Succinyl-CoA + Enzyme N6-(dihydrolipoyl)lysine. Succinyl-CoA + Enzyme N6-(dihydrolipoyl)lysine <=> CoA + [Dihydrolipoyllysine-residue succinyltransferase] S-succinyldihydrolipoyllysine (R02570, EC 2.3.1.61). Catalysed by 2-oxoglutarate dehydrogenase E2 component (dihydrolipoamide succinyltransferase): AB870_01430.
Step 6: Enzyme N6-(dihydrolipoyl)lysine <=> Enzyme N6-(lipoyl)lysine. Enzyme N6-(dihydrolipoyl)lysine + NAD+ <=> Enzyme N6-(lipoyl)lysine + NADH + H+ (R07618, EC 1.8.1.4). Catalysed by dihydrolipoyl dehydrogenase: AB870_01425, AB870_20515.
Step 7: Succinyl-CoA <=> Succinate. ATP + Succinate + CoA <=> ADP + Orthophosphate + Succinyl-CoA (R00405, EC 6.2.1.5). Catalysed by succinyl-CoA synthetase alpha subunit: AB870_07790; succinyl-CoA synthetase beta subunit: AB870_07795. Alternatively: Succinyl-CoA + Acetate <=> Acetyl-CoA + Succinate (R10343, EC 2.8.3.18). Catalysed by succinyl-CoA:acetate CoA-transferase: AB870_02520.
Step 8: Succinate <=> Fumarate. Quinone + Succinate <=> Hydroquinone + Fumarate (R02164, EC 1.3.5.1). Catalysed by succinate dehydrogenase flavoprotein subunit: AB870_19980; succinate dehydrogenase iron-sulfur subunit: AB870_19985; succinate dehydrogenase cytochrome b subunit: AB870_19970; succinate dehydrogenase membrane anchor subunit: AB870_19975.
Step 9: Fumarate <=> (S)-Malate. (S)-Malate <=> Fumarate + H2O (R01082, EC 4.2.1.2). Catalysed by fumarate hydratase, class I: AB870_15900; fumarate hydratase, class II: AB870_11275.
Step 10: (S)-Malate <=> Oxaloacetate. (S)-Malate + NAD+ <=> Oxaloacetate + NADH + H+ (R00342, EC 1.1.1.37). Catalysed by malate dehydrogenase: AB870_19960. Alternatively: (S)-Malate + Quinone <=> Oxaloacetate + Hydroquinone (R00361, EC 1.1.5.4). Catalysed by malate dehydrogenase (quinone): AB870_22720.

Tetrahydrofolate biosynthesis, GTP => THF (module M00126, complete in this genome)
Step 1: GTP <=> Formamidopyrimidine nucleoside triphosphate. GTP + H2O <=> Formamidopyrimidine nucleoside triphosphate (R00428, EC 3.5.4.16). Catalysed by GTP cyclohydrolase IA: AB870_02340; GTP cyclohydrolase IB: AB870_02900.
Step 2: Formamidopyrimidine nucleoside triphosphate <=> 2,5-Diaminopyrimidine nucleoside triphosphate. Formamidopyrimidine nucleoside triphosphate + H2O <=> 2,5-Diaminopyrimidine nucleoside triphosphate + Formate (R05046, EC 3.5.4.16). Catalysed by GTP cyclohydrolase IA: AB870_02340; GTP cyclohydrolase IB: AB870_02900.
Step 3: 2,5-Diaminopyrimidine nucleoside triphosphate <=> 2,5-Diamino-6-(5'-triphosphoryl-3',4'-trihydroxy-2'-oxopentyl)-amino-4-oxopyrimidine (R05048, EC 3.5.4.16). Catalysed by GTP cyclohydrolase IA: AB870_02340; GTP cyclohydrolase IB: AB870_02900.
Step 4: 2,5-Diamino-6-(5'-triphosphoryl-3',4'-trihydroxy-2'-oxopentyl)-amino-4-oxopyrimidine <=> 7,8-Dihydroneopterin 3'-triphosphate. 7,8-Dihydroneopterin 3'-triphosphate + H2O <=> 2,5-Diamino-6-(5'-triphosphoryl-3',4'-trihydroxy-2'-oxopentyl)-amino-4-oxopyrimidine (R04639, EC 3.5.4.16). Catalysed by GTP cyclohydrolase IA: AB870_02340; GTP cyclohydrolase IB: AB870_02900.
Step 5: 7,8-Dihydroneopterin 3'-triphosphate <=> Dihydroneopterin phosphate. 7,8-Dihydroneopterin 3'-triphosphate + H2O <=> Dihydroneopterin phosphate + Diphosphate (R04638, EC 3.6.1.67). Catalysed by dihydroneopterin triphosphate diphosphatase: AB870_15380.
Step 6: Dihydroneopterin phosphate <=> 7,8-Dihydroneopterin. Reaction R04621. No gene is listed for this step.
Step 7: 7,8-Dihydroneopterin <=> 6-(Hydroxymethyl)-7,8-dihydropterin. 7,8-Dihydroneopterin <=> Glycolaldehyde + 6-(Hydroxymethyl)-7,8-dihydropterin (R03504, EC 4.1.2.25). Catalysed by 7,8-dihydroneopterin aldolase/epimerase/oxygenase: AB870_12970.
Step 8: 6-(Hydroxymethyl)-7,8-dihydropterin <=> 6-Hydroxymethyl-7,8-dihydropterin diphosphate. ATP + 6-(Hydroxymethyl)-7,8-dihydropterin <=> AMP + 6-Hydroxymethyl-7,8-dihydropterin diphosphate (R03503, EC 2.7.6.3). Catalysed by 2-amino-4-hydroxy-6-hydroxymethyldihydropteridine diphosphokinase: AB870_06600.
Step 9: From the product of step 7: 6-(Hydroxymethyl)-7,8-dihydropterin <=> Dihydropteroate. 6-(Hydroxymethyl)-7,8-dihydropterin + 4-Aminobenzoate <=> Dihydropteroate + H2O (R03066, EC 2.5.1.15). Catalysed by dihydropteroate synthase: AB870_03305.
Step 10: From the product of step 8: 6-Hydroxymethyl-7,8-dihydropterin diphosphate <=> Dihydropteroate. 6-Hydroxymethyl-7,8-dihydropterin diphosphate + 4-Aminobenzoate <=> Diphosphate + Dihydropteroate (R03067, EC 2.5.1.15). Catalysed by dihydropteroate synthase: AB870_03305.
Step 11: Dihydropteroate <=> Dihydrofolate. ATP + Dihydropteroate + L-Glutamate <=> ADP + Orthophosphate + Dihydrofolate (R02237, EC 6.3.2.12, 6.3.2.17). Catalysed by dihydrofolate synthase / folylpolyglutamate synthase: AB870_20060.
Step 12: Dihydrofolate <=> Tetrahydrofolate. Tetrahydrofolate + NAD+ <=> Dihydrofolate + NADH + H+ (R00936, EC 1.5.1.3). Catalysed by dihydrofolate reductase: AB870_19225. Alternatively: Tetrahydrofolate + NADP+ <=> Dihydrofolate + NADPH + H+ (R00939, EC 1.5.1.3). Catalysed by dihydrofolate reductase: AB870_19225.

De novo purine biosynthesis, PRPP + glutamine => IMP (module M00048, complete in this genome)
Step 1: 5-Phospho-alpha-D-ribose 1-diphosphate + L-Glutamine <=> 5-Phosphoribosylamine. 5-Phosphoribosylamine + Diphosphate + L-Glutamate <=> L-Glutamine + 5-Phospho-alpha-D-ribose 1-diphosphate + H2O (R01072, EC 2.4.2.14). Catalysed by amidophosphoribosyltransferase: AB870_20075.
Step 2: 5-Phosphoribosylamine <=> 5'-Phosphoribosylglycinamide. ATP + 5-Phosphoribosylamine + Glycine <=> ADP + Orthophosphate + 5'-Phosphoribosylglycinamide (R04144, EC 6.3.4.13). Catalysed by phosphoribosylamine---glycine ligase: AB870_05780.
Step 3: 5'-Phosphoribosylglycinamide <=> 5'-Phosphoribosyl-N-formylglycinamide. 10-Formyltetrahydrofolate + 5'-Phosphoribosylglycinamide <=> Tetrahydrofolate + 5'-Phosphoribosyl-N-formylglycinamide (R04325, EC 2.1.2.2). Catalysed by phosphoribosylglycinamide formyltransferase 1: AB870_06265. Alternatively: Formate + ATP + 5'-Phosphoribosylglycinamide <=> ADP + Orthophosphate + 5'-Phosphoribosyl-N-formylglycinamide (R06974, EC 6.3.1.21). Catalysed by phosphoribosylglycinamide formyltransferase 2: AB870_20680.
Step 4: 5'-Phosphoribosyl-N-formylglycinamide <=> 2-(Formamido)-N1-(5'-phosphoribosyl)acetamidine. ATP + 5'-Phosphoribosyl-N-formylglycinamide + L-Glutamine + H2O <=> ADP + Orthophosphate + 2-(Formamido)-N1-(5'-phosphoribosyl)acetamidine + L-Glutamate (R04463, EC 6.3.5.3). Catalysed by phosphoribosylformylglycinamidine synthase: AB870_00795.
Step 5: 2-(Formamido)-N1-(5'-phosphoribosyl)acetamidine <=> Aminoimidazole ribotide. ATP + 2-(Formamido)-N1-(5'-phosphoribosyl)acetamidine <=> ADP + Orthophosphate + Aminoimidazole ribotide (R04208, EC 6.3.3.1). Catalysed by phosphoribosylformylglycinamidine cyclo-ligase: AB870_06580.
Step 6: Aminoimidazole ribotide <=> 5-Carboxyamino-1-(5-phospho-D-ribosyl)imidazole. ATP + Aminoimidazole ribotide + HCO3- <=> ADP + Orthophosphate + 5-Carboxyamino-1-(5-phospho-D-ribosyl)imidazole (R07404, EC 6.3.4.18). Catalysed by 5-(carboxyamino)imidazole ribonucleotide synthase: AB870_05070.
Step 7: 5-Carboxyamino-1-(5-phospho-D-ribosyl)imidazole <=> 1-(5-Phospho-D-ribosyl)-5-amino-4-imidazolecarboxylate (R07405, EC 5.4.99.18). Catalysed by 5-(carboxyamino)imidazole ribonucleotide mutase: AB870_05075.
Step 8: 1-(5-Phospho-D-ribosyl)-5-amino-4-imidazolecarboxylate <=> 1-(5'-Phosphoribosyl)-5-amino-4-(N-succinocarboxamide)-imidazole. ATP + 1-(5-Phospho-D-ribosyl)-5-amino-4-imidazolecarboxylate + L-Aspartate <=> ADP + Orthophosphate + 1-(5'-Phosphoribosyl)-5-amino-4-(N-succinocarboxamide)-imidazole (R04591, EC 6.3.2.6). Catalysed by phosphoribosylaminoimidazole-succinocarboxamide synthase: AB870_05080.
Step 9: 1-(5'-Phosphoribosyl)-5-amino-4-(N-succinocarboxamide)-imidazole <=> 1-(5'-Phosphoribosyl)-5-amino-4-imidazolecarboxamide. 1-(5'-Phosphoribosyl)-5-amino-4-(N-succinocarboxamide)-imidazole <=> Fumarate + 1-(5'-Phosphoribosyl)-5-amino-4-imidazolecarboxamide (R04559, EC 4.3.2.2). Catalysed by adenylosuccinate lyase: AB870_15770.
Step 10: 1-(5'-Phosphoribosyl)-5-amino-4-imidazolecarboxamide <=> 1-(5'-Phosphoribosyl)-5-formamido-4-imidazolecarboxamide. 10-Formyltetrahydrofolate + 1-(5'-Phosphoribosyl)-5-amino-4-imidazolecarboxamide <=> Tetrahydrofolate + 1-(5'-Phosphoribosyl)-5-formamido-4-imidazolecarboxamide (R04560, EC 2.1.2.3). Catalysed by phosphoribosylaminoimidazolecarboxamide formyltransferase / IMP cyclohydrolase: AB870_08110.
Step 11: 1-(5'-Phosphoribosyl)-5-formamido-4-imidazolecarboxamide <=> IMP. IMP + H2O <=> 1-(5'-Phosphoribosyl)-5-formamido-4-imidazolecarboxamide (R01127, EC 3.5.4.10). Catalysed by phosphoribosylaminoimidazolecarboxamide formyltransferase / IMP cyclohydrolase: AB870_08110.

Valine/isoleucine biosynthesis, pyruvate => valine / 2-oxobutanoate => isoleucine (module M00019, complete in this genome)
Step 1: Pyruvate <=> (S)-2-Acetolactate. (S)-2-Acetolactate + CO2 <=> 2 Pyruvate (R00226, EC 2.2.1.6). Catalysed by acetolactate synthase I/II/III large subunit: AB870_00625, AB870_01930, AB870_17010; acetolactate synthase I/III small subunit: AB870_01925.
Step 2: (S)-2-Acetolactate <=> 3-Hydroxy-3-methyl-2-oxobutanoic acid (R05071, EC 1.1.1.86). Catalysed by ketol-acid reductoisomerase: AB870_01920.
Step 3: 3-Hydroxy-3-methyl-2-oxobutanoic acid => (R)-2,3-Dihydroxy-3-methylbutanoate. (R)-2,3-Dihydroxy-3-methylbutanoate + NADP+ <=> 3-Hydroxy-3-methyl-2-oxobutanoic acid + NADPH + H+ (R04440, EC 1.1.1.86). Catalysed by ketol-acid reductoisomerase: AB870_01920.
  Alternative to steps 2-3: (S)-2-Acetolactate => (R)-2,3-Dihydroxy-3-methylbutanoate. (R)-2,3-Dihydroxy-3-methylbutanoate + NADP+ <=> (S)-2-Acetolactate + NADPH + H+ (R04439, EC 1.1.1.86). Catalysed by ketol-acid reductoisomerase: AB870_01920.
Step 4: (R)-2,3-Dihydroxy-3-methylbutanoate <=> 3-Methyl-2-oxobutanoic acid. (R)-2,3-Dihydroxy-3-methylbutanoate <=> 3-Methyl-2-oxobutanoic acid + H2O (R04441, EC 4.2.1.9). Catalysed by dihydroxy-acid dehydratase: AB870_02460, AB870_17280, AB870_17285.
Step 5: 3-Methyl-2-oxobutanoic acid <=> L-Valine. L-Valine + 2-Oxoglutarate <=> 3-Methyl-2-oxobutanoic acid + L-Glutamate (R01214, EC 2.6.1.42). Catalysed by branched-chain amino acid aminotransferase: AB870_14495.
Step 6: New starting compound: 2-Oxobutanoate <=> (S)-2-Aceto-2-hydroxybutanoate. Pyruvate + 2-Oxobutanoate <=> (S)-2-Aceto-2-hydroxybutanoate + CO2 (R08648, EC 2.2.1.6). Catalysed by acetolactate synthase I/II/III large subunit: AB870_00625, AB870_01930, AB870_17010; acetolactate synthase I/III small subunit: AB870_01925.
Step 7: (S)-2-Aceto-2-hydroxybutanoate <=> (R)-3-Hydroxy-3-methyl-2-oxopentanoate (R05069, EC 1.1.1.86). Catalysed by ketol-acid reductoisomerase: AB870_01920.
Step 8: (R)-3-Hydroxy-3-methyl-2-oxopentanoate => (R)-2,3-Dihydroxy-3-methylpentanoate. (R)-2,3-Dihydroxy-3-methylpentanoate + NADP+ <=> (R)-3-Hydroxy-3-methyl-2-oxopentanoate + NADPH + H+ (R05068, EC 1.1.1.86). Catalysed by ketol-acid reductoisomerase: AB870_01920.
Step 9: (R)-2,3-Dihydroxy-3-methylpentanoate <=> (S)-3-Methyl-2-oxopentanoic acid. (R)-2,3-Dihydroxy-3-methylpentanoate <=> (S)-3-Methyl-2-oxopentanoic acid + H2O (R05070, EC 4.2.1.9). Catalysed by dihydroxy-acid dehydratase: AB870_02460, AB870_17280, AB870_17285.
Step 10: (S)-3-Methyl-2-oxopentanoic acid <=> L-Isoleucine. L-Isoleucine + 2-Oxoglutarate <=> (S)-3-Methyl-2-oxopentanoic acid + L-Glutamate (R02199, EC 2.6.1.42). Catalysed by branched-chain amino acid aminotransferase: AB870_14495.

Histidine biosynthesis, PRPP => histidine (module M00026, complete in this genome)
Step 1: 5-Phospho-alpha-D-ribose 1-diphosphate <=> 1-(5-Phospho-D-ribosyl)-ATP. 1-(5-Phospho-D-ribosyl)-ATP + Diphosphate <=> ATP + 5-Phospho-alpha-D-ribose 1-diphosphate (R01071, EC 2.4.2.17). Catalysed by ATP phosphoribosyltransferase: AB870_09480; ATP phosphoribosyltransferase regulatory subunit: AB870_20460.
